One subsystem of AGORA2 Klebsiella pneumoniae UHKPC26, a genome-scale metabolic model of Klebsiella pneumoniae UHKPC26, version 2.01: 17 reactions and 22 genes.
Reactions are grouped by the subsystem they have in other AGORA2 strains.

1. 1-Phosphatidyl-1D-Myo-Inositol-3, 4-Bisphosphate 4-Phosphohydrolase, EC 3.1.3.66
   Water + 1-phosphatidyl-1D-myo-inositol 3,4-bisphosphate(5-) → 1-phosphatidyl-1D-myo-inositol 3-phosphate(3-) + hydrogenphosphate  (cytoplasm)
   Genes: HK34_RS22680

2. Phosphatidylinositol-3, 4, 5-Trisphosphate 3-Phosphatase, EC 3.1.3.67
   Water + 1-phosphatidyl-1D-myo-inositol 3,4-bisphosphate(5-) → 1-phosphatidyl-1D-myo-inositol 4-phosphate(3-) + hydrogenphosphate  (cytoplasm)
   Genes: WP_004140335.1

3. ATP:1-phosphatidyl-1D-myo-inositol-4-phosphate 5-phosphotransferase
   ATP + 1-phosphatidyl-1D-myo-inositol 4-phosphate(3-) ⇌ ADP + proton + phosphatidylinositol 4,5-bisphosphate  (cytoplasm)
   Genes: WP_002920267.1

4. Inositol-1, 3-Bisphosphate 3-Phosphatase, EC 3.1.3.64
   Water + 1D-myo-Inositol 1,3-bisphosphate → 1D-myo-inositol 1-phosphate(2-) + hydrogenphosphate  (cytoplasm)
   Genes: WP_004140335.1

5. Myo-Inositol 1-Phosphatase, EC 3.1.3.25
   Water + 1D-myo-inositol 1-phosphate(2-) → myo-inositol + hydrogenphosphate  (cytoplasm)
   Genes: HK34_RS01365 or HK34_RS00660 or HK34_RS17075

6. inositol 2 dehydrogenase, EC 1.1.1.18
   myo-inositol + Nicotinamide adenine dinucleotide → 2-Inosose + proton + Nicotinamide adenine dinucleotide - reduced  (cytoplasm)
   Genes: HK34_RS08520 or HK34_RS08510 or WP_004152192.1

7. 2-Inosose dehydratase, EC 4.2.1.44
   2-Inosose → D-2,3-Diketo 4-deoxy-epi-inositol + Water  (cytoplasm)
   Genes: HK34_RS10775 or HK34_RS17825 or HK34_RS08505

8. D-2,3-Diketo 4-deoxy-epi-inositol dehydratase, EC 3.7.1
   D-2,3-Diketo 4-deoxy-epi-inositol + Water → 2-deoxy-5-keto-D-gluconic acid + proton  (cytoplasm)
   Genes: HK34_RS10760

9. 5-deoxy-glucuronate isomerase (EC 5.3.1.-), EC 5.3.1.30
   5-Deoxy glucuronic acid ⇌ 2-deoxy-5-keto-D-gluconic acid  (cytoplasm)
   Genes: WP_002886959.1 or HK34_RS18200

10. 2-Deoxy-5-Keto-D-gluconate kinase, EC 2.7.1.92
   ATP + 2-deoxy-5-keto-D-gluconic acid → ADP + 6-phosphonato-5-dehydro-2-deoxy-D-gluconate(3-) + proton  (cytoplasm)
   Genes: HK34_RS10750 and (WP_002886959.1 or HK34_RS18200)

11. 2-Deoxy-5-keto-D-gluconate 6-phosphate aldolase, EC 4.1.2.29
   6-phosphonato-5-dehydro-2-deoxy-D-gluconate(3-) → Dihydroxyacetone phosphate + 3-oxopropanoate  (cytoplasm)

12. D-2,3-Dikety 4-deoxy-epi-inisitol dehydratase, EC 3.7.1.22
   D-2,3-Diketo 4-deoxy-epi-inositol + Water → 5-Deoxy glucuronic acid + proton  (cytoplasm)
   Genes: HK34_RS10760 or HK34_RS19590

13. Inositol-1, 4, 5-Trisphosphate 3-Kinase
   ATP + 1D-myo-inositol 1,4,5-trisphosphate(6-) → ADP + proton + 1D-myo-inositol 1,3,4,5-tetrakisphosphate(8-)  (cytoplasm)
   Genes: HK34_RS21530 or WP_002898174.1

14. Inositol-3, 4-Bisphosphate 4-Phosphatase, EC 3.1.3.66
   Water + 1D-myo-Inositol 3,4-bisphosphate → 1D-myo-inositol 3-phosphate(2-) + hydrogenphosphate  (cytoplasm)
   Genes: HK34_RS22680

15. Myo-Inositol 3-Phosphatase, EC 3.1.3.25
   Water + 1D-myo-inositol 3-phosphate(2-) → myo-inositol + hydrogenphosphate  (cytoplasm)
   Genes: HK34_RS17075 or HK34_RS00660 or HK34_RS01365

16. Myo-Inositol 4-Phosphatase, EC 3.1.3.25
   Water + 1D-myo-inositol 4-phosphate(2-) → myo-inositol + hydrogenphosphate  (cytoplasm)
   Genes: HK34_RS01365 or HK34_RS00660 or HK34_RS17075

17. myo-Inositol-hexakisphosphate 6-phosphohydrolase
   Water + myo-inositol hexakisphosphate(12-) ⇌ myo-inositol 1,3,4,5,6-pentakisphosphate(10-) + hydrogenphosphate  (cytoplasm)
   Genes: HK34_RS23295 or WP_002887797.1 or HK34_RS02955

Genes: HK34_RS10775, HK34_RS17825, HK34_RS08505, WP_002886959.1, HK34_RS18200, HK34_RS10750, HK34_RS10760, HK34_RS19590, HK34_RS22680, WP_004140335.1, HK34_RS08520, HK34_RS08510, WP_004152192.1, HK34_RS21530, WP_002898174.1, HK34_RS01365, HK34_RS00660, HK34_RS17075, HK34_RS23295, WP_002887797.1, HK34_RS02955, WP_002920267.1

Subsystem: Inositol phosphate metabolism